AGORA2 Enterococcus faecium UAA949: Pyruvate metabolism
Organism: Enterococcus faecium UAA949
18 reactions and 20 genes.

1. acetaldehyde dehydrogenase (acetylating) (ACALD), EC 1.2.1.10
   Acetaldehyde + CoA + NAD+ <=> Acetyl-CoA + H+ + NADH  (cytosol)
   Genes: UK9_RS04530
   MetaNetX MNXR353

2. Acetyl-CoA:carbon-dioxide ligase (ADP-forming) (ACCOACL), EC 6.4.1.2
   Acetyl-CoA + Carboxybiotin-carboxyl-carrier protein => Holocarboxylase (biotin covalent bound to Lys residue of apoC) + Malonyl-CoA  (cytosol)
   Genes: UK9_RS16525 and UK9_RS16530
   MetaNetX MNXR48676

3. Pyruvate-flavodoxin oxidoreductase (EC 1.2.7.-) (POR4), EC 1.2.7.1
   Acetyl-CoA + CO2 + Reduced ferredoxin <=> CoA + Oxidized ferredoxin + H+ + Pyruvate  (cytosol)
   Genes: UK9_RS08265
   MetaNetX MNXR84837

4. D-Lactate Dehydrogenase (LDH_D), EC 1.1.1.28
   D-lactate + NAD+ <=> H+ + NADH + Pyruvate  (cytosol)
   Genes: UK9_RS06155 or UK9_RS12465
   Rhea 16372; KEGG R00704; MetaNetX MNXR101037

5. pyruvate formate lyase (PFL), EC 2.3.1.54
   CoA + Pyruvate => Acetyl-CoA + Formate  (cytosol)
   Genes: UK9_RS05995 or UK9_RS06000
   MetaNetX MNXR4175

6. phosphotransacetylase (PTAr), EC 2.3.1.8
   Acetyl-CoA + phosphate <=> Acetyl phosphate + CoA  (cytosol)
   Genes: UK9_RS15160
   MetaNetX MNXR4502

7. acetate kinase (ACKr), EC 2.7.2.1
   Acetate + ATP <=> Acetyl phosphate + ADP  (cytosol)
   Genes: UK9_RS11855
   MetaNetX MNXR390

8. pyruvate oxidase (PYROX), EC 1.2.3.3
   H+ + O2 + phosphate + Pyruvate => Acetyl phosphate + CO2 + Hydrogen peroxide  (cytosol)
   Genes: UK9_RS03575
   MetaNetX MNXR4372

9. alcohol dehydrogenase (glycerol) (ALCD19), EC 1.1.1.1
   D-Glyceraldehyde + H+ + NADH <=> Glycerol + NAD+  (cytosol)
   Genes: UK9_RS13800 or UK9_RS04530
   MetaNetX MNXR68334

10. Dihydroxyacetone phosphotransferase (DHAPT), EC 2.7.1.121
   glycerone + Phosphoenolpyruvate => Dihydroxyacetone phosphate + Pyruvate  (cytosol)
   Genes: UK9_RS04920 or UK9_RS04920 or UK9_RS04930 or UK9_RS04925
   MetaNetX MNXR1539

11. Methylglyoxal Synthase (MGSA), EC 4.2.3.3
   Dihydroxyacetone phosphate => methylglyoxal + phosphate  (cytosol)
   Genes: UK9_RS13670
   Rhea 17940; KEGG R01016; MetaNetX MNXR101551

12. Lactoylglutathione Lyase (LGTHL), EC 4.4.1.5
   Reduced glutathione + methylglyoxal => (R)-S-lactoylglutathionate(1-)  (cytosol)
   Genes: UK9_RS10230
   Rhea 19072; KEGG R02530; MetaNetX MNXR100355

13. Hydroxyacylglutathione Hydrolase (GLYOX), EC 3.1.2.6
   H2O + (R)-S-lactoylglutathionate(1-) => Reduced glutathione + H+ + D-lactate  (cytosol)
   Genes: UK9_RS06510
   Rhea 25248; KEGG R01736; MetaNetX MNXR100353

14. D-Lactate dehydrogenase irreversible (D_LACD), EC 1.1.2.4, 1.1.2.5
   2 Ferricytochrome c + D-lactate => 2 Ferrocytochrome C + 2 H+ + Pyruvate  (cytosol)
   Genes: UK9_RS06155 or UK9_RS12465
   MetaNetX MNXR68632

15. D-lactate dehydrogenase (LDH_D2), EC 1.1.2.4
   D-lactate + Ubiquinone-8 => Pyruvate + Ubiquinol-8  (cytosol)
   Genes: UK9_RS06155 or UK9_RS12465
   MetaNetX MNXR69308

16. L-Lactate dehydrogenase, irreversible (L_LACD)
   2 Ferricytochrome c + L-lactate => 2 Ferrocytochrome C + 2 H+ + Pyruvate  (cytosol)
   Genes: UK9_RS17235 or UK9_RS07120

17. L-Lactate dehydrogenase (ubiquinone) (L_LACD2), EC 1.1.2.3
   L-lactate + Ubiquinone-8 => Pyruvate + Ubiquinol-8  (cytosol)
   Genes: UK9_RS07120 or UK9_RS17235
   MetaNetX MNXR55668

18. L-Lactate dehydrogenase (menaquinone) (L_LACD3), EC 1.1.2.3
   L-lactate + Menaquinone 8 => Menaquinol 8 + Pyruvate  (cytosol)
   Genes: UK9_RS17235 or UK9_RS07120
   MetaNetX MNXR69304

Genes: UK9_RS04530, UK9_RS16525, UK9_RS16530, UK9_RS11855, UK9_RS13800, UK9_RS04920, UK9_RS04930, UK9_RS04925, UK9_RS06155, UK9_RS12465, UK9_RS06510, UK9_RS10230, UK9_RS17235, UK9_RS07120, UK9_RS13670, UK9_RS05995, UK9_RS06000, UK9_RS08265, UK9_RS15160, UK9_RS03575